JX_bin_10_pep (JianfengLiu1/Biohydrogen_GEMs_iMeta): Reactions with no subsystem
Organism: an organism or community that the file does not name
171 reactions and 2 genes.

1. CTP synthase (NH3) (CTPS1_2)
   ATP + Ammonia + UTP -> ADP + CTP + H+ + Phosphate  (cytosol)
   Genes: JX_bin_10_GM000639

2. Biomass reaction (Growth)
   0.000223 10-Formyltetrahydrofolate + 0.513689 L-Alanine + 0.000223 S-Adenosyl-L-methionine + 0.295792 L-Arginine + 0.241055 L-Asparagine + 0.241055 L-Aspartate + 54.1248 ATP + 0.005205 Calcium + 0.005205 Chloride + 0.000576 CoA + 0.0001 Co2+ + 0.133508 CTP + 0.000709 Copper + 0.09158 L-Cysteine + 0.026166 DATP + 0.027017 DCTP + 0.027017 DGTP + 0.026166 DTTP + 0.000223 FAD + 0.006715 Fe2+ + 0.007808 Iron (Fe3+) + 0.26316 L-Glutamine + 0.26316 L-Glutamate + 0.612638 Glycine + 0.215096 GTP + 48.6015 H2O + 0.094738 L-Histidine + 0.290529 L-Isoleucine + 0.195193 Potassium + 0.450531 L-Leucine + 0.343161 L-Lysine + 0.153686 L-Methionine + 0.008675 Magnesium + 0.000223 5,10-Methylenetetrahydrofolate + 0.000691 Manganese + 0.0001 Menaquinol 8 + 0.001831 NAD+ + 0.000447 NADP+ + 0.185265 L-Phenylalanine + 0.221055 L-Proline + 0.000223 Pyridoxal 5'-phosphate + 0.000223 Riboflavin C17H20N4O6 + 0.215792 L-Serine + 0.004338 Sulfate + 0.000223 5,6,7,8-Tetrahydrofolate + 0.000223 Thiamine diphosphate + 0.253687 L-Threonine + 0.056843 L-Tryptophan + 0.137896 L-Tyrosine + 0.1 Undecaprenyl-diphospho-N-acetylmuramoyl-(N-acetylglucosamine)-L-ala-D-glu-meso-2,6-diaminopimeloyl-D-ala-D-ala + 0.144104 UTP + 0.423162 L-Valine + 0.000341 Zinc -> 53.95 ADP + 53.95 H+ + 53.9457 Phosphate + 0.773903 Diphosphate  (cytosol)

3. 1 4 dihydroxy 2 naphthoate octaprenyltransferase (DHNAOT_1)
   1,4-Dihydroxy-2-naphthoate + NAD+ + All-trans-Octaprenyl diphosphate -> 2-Demethylmenaquinone 8 + CO2 + NADH + Diphosphate  (cytosol)

4. Carboxylic acid dissociation (H2CO3D2)
   H+ + Bicarbonate <-> Carbonic acid  (cytosol)
   Genes: none (spontaneous)

5. Ferredoxin-Nitrite Reductase (NOR_syn_1)
   6 Reduced ferredoxin + 7 H+ + Nitrite -> 6 Oxidized ferredoxin + 2 H2O + Ammonia  (cytosol)

6. Urease (UREA_1)
   H2O + Urea -> CO2 + 2 Ammonia  (cytosol)

7. Meso-2,6-Diaminoheptanedioate exchange (EX_26dap__M_e)
   Meso-2,6-Diaminoheptanedioate <->  (extracellular space)

8. 2  Hydroxymethyl phenol exchange (EX_2hxmp_e)
   2 Hydroxymethyl phenol <->  (extracellular space)

9. 2 methylpropanoic acid exchange (EX_2mpa_e)
   2 methylpropanoic acid <->  (extracellular space)

10. 3'-AMP exchange (EX_3amp_e)
   3 AMP <->  (extracellular space)

11. 3'-cmp exchange (EX_3cmp_e)
   3 CMP <->  (extracellular space)

12. 3'-GMP exchange (EX_3gmp_e)
   Guanosine 3 phosphate <->  (extracellular space)

13. 3'-UMP exchange (EX_3ump_e)
   3 UMP <->  (extracellular space)

14. Exchange of 4-ammoniobutanal (EX_4abutn_e)
   4-Aminobutanal <->  (extracellular space)

15. 4 hydroxyphenylacetate exchange (EX_4hphac_e)
   4-Hydroxyphenylacetate <->  (extracellular space)

16. L-alanine-D-glutamate-meso-2,6-diaminoheptanedioate-D-alanine exchange (EX_LalaDgluMdapDala_e)
   L-alanine-D-glutamate-meso-2,6-diaminoheptanedioate-D-alanine <->  (extracellular space)

17. Alpha L Arabinan exchange (EX_Larab_e)
   Alpha L Arabinan <->  (extracellular space)

18. Acetaldehyde exchange (EX_acald_e)
   Acetaldehyde <->  (extracellular space)

19. N-Acetyl-D-glucosamine exchange (EX_acgam_e)
   N-Acetyl-D-glucosamine <->  (extracellular space)

20. N-Acetyl-D-mannosamine exchange (EX_acmana_e)
   N-Acetyl-D-mannosamine <->  (extracellular space)

21. N-Acetylneuraminate exchange (EX_acnam_e)
   N-Acetylneuraminate <->  (extracellular space)

22. EX actn R LPAREN e RPAREN (EX_actn__R_e)
   R Acetoin <->  (extracellular space)

23. Adenine exchange (EX_ade_e)
   Adenine <->  (extracellular space)

24. Ala L asp L exchange (EX_ala_L_asp__L_e)
   Ala L asp L <->  (extracellular space)

25. Ala L glu L exchange (EX_ala_L_glu__L_e)
   Ala L glu L <->  (extracellular space)

26. EX_ala_L_thr__L_e
   Ala-L-Thr-L <->  (extracellular space)

27. L-Alanine exchange (EX_ala__L_e)
   L-Alanine <->  (extracellular space)

28. Ala-gln exchange (EX_ala_gln_e)
   Ala-Gln <->  (extracellular space)

29. Ala-His exchange (EX_ala_his_e)
   Ala-His <->  (extracellular space)

30. Ala-leu exchange (EX_ala_leu_e)
   Ala-Leu <->  (extracellular space)

31. L-alanylglycine exchange (EX_alagly_e)
   L-alanylglycine <->  (extracellular space)

32. N-Acetyl-D-glucosamine(anhydrous)N-Acetylmuramic acid exchange (EX_anhgm_e)
   N-Acetyl-D-glucosamine(anhydrous)N-Acetylmuramic acid <->  (extracellular space)

33. L-Arabinose exchange (EX_arab__L_e)
   L-Arabinose <->  (extracellular space)

34. Arbutin exchange (EX_arbt_e)
   Arbutin <->  (extracellular space)

35. L-Arginine exchange (EX_arg__L_e)
   L-Arginine <->  (extracellular space)

36. L-Asparagine exchange (EX_asn__L_e)
   L-Asparagine <->  (extracellular space)

37. L-Aspartate exchange (EX_asp__L_e)
   L-Aspartate <->  (extracellular space)

38. Biotin exchange (EX_btn_e)
   Biotin <->  (extracellular space)

39. Benzoate exchange (EX_bz_e)
   Benzoate <->  (extracellular space)

40. Calcium exchange (EX_ca2_e), EC 3.6.3.8
   Calcium <->  (extracellular space)

41. Cellulose (n=4 repeating units) exchange (EX_cell4_e)
   Cellulose (n=4 repeating units) <->  (extracellular space)

42. Cellulose (n=6 repeating units) exchange (EX_cell6_e)
   Cellulose (n=6 repeating units) <->  (extracellular space)

43. Cellobiose exchange (EX_cellb_e)
   Cellobiose <->  (extracellular space)

44. Cys-Gly exchange (EX_cgly_e)
   Cys Gly <->  (extracellular space)

45. EX ch4s LPAREN e RPAREN (EX_ch4s_e)
   Methanethiol <->  (extracellular space)

46. Choline exchange (EX_chol_e)
   Choline <->  (extracellular space)

47. Citrate exchange (EX_cit_e)
   Citrate <->  (extracellular space)

48. Chloride exchange (EX_cl_e)
   Chloride <->  (extracellular space)

49. CO2 exchange (EX_co2_e)
   CO2 <->  (extracellular space)

50. EX co LPAREN e RPAREN (EX_co_e)
   Carbon monoxide <->  (extracellular space)

51. EX coa LPAREN e RPAREN (EX_coa_e)
   CoA <->  (extracellular space)

52. Co2+ exchange (EX_cobalt2_e)
   Co2+ <->  (extracellular space)

53. Cu2+ exchange (EX_cu2_e)
   Copper <->  (extracellular space)

54. L-Cysteine exchange (EX_cys__L_e)
   L-Cysteine <->  (extracellular space)

55. Deoxy D Ribose exchange (EX_drib_e)
   Deoxyribose <->  (extracellular space)

56. Exchange of Flavin adenine dinucleotide oxidized (EX_fad_e)
   FAD <->  (extracellular space)

57. Fe2+ exchange (EX_fe2_e)
   Fe2+ <->  (extracellular space)

58. Fe3+ exchange (EX_fe3_e)
   Iron (Fe3+) <->  (extracellular space)

59. Fe(III)dicitrate exchange (EX_fe3dcit_e)
   Fe(III)dicitrate <->  (extracellular space)

60. Ferrypyoverdine  P putida KT2440 specific  exchange (EX_fe3pyovd_kt_e)
   Ferrypyoverdine P putida KT2440 specific <->  (extracellular space)

61. EX fol LPAREN e RPAREN (EX_fol_e)
   Folate <->  (extracellular space)

62. D-Fructose exchange (EX_fru_e)
   D-Fructose <->  (extracellular space)

63. Sn-Glycero-3-phosphocholine exchange (EX_g3pc_e)
   Sn-Glycero-3-phosphocholine <->  (extracellular space)

64. Sn-Glycero-3-phosphoethanolamine exchange (EX_g3pe_e)
   Sn-Glycero-3-phosphoethanolamine <->  (extracellular space)

65. Glycerophosphoglycerol exchange (EX_g3pg_e)
   Glycerophosphoglycerol <->  (extracellular space)

66. Glycerophosphoserine exchange (EX_g3ps_e)
   Glycerophosphoserine <->  (extracellular space)

67. Beta D-Galactose exchange (EX_gal_bD_e)
   Beta D-Galactose <->  (extracellular space)

68. D-Galactose exchange (EX_gal_e)
   D-Galactose <->  (extracellular space)

69. Galactitol exchange (EX_galt_e)
   Galactitol <->  (extracellular space)

70. D-Galacturonate exchange (EX_galur_e)
   D-Galacturonate <->  (extracellular space)

71. D-Glucosamine exchange (EX_gam_e)
   D-Glucosamine <->  (extracellular space)

72. D-Glucose exchange (EX_glc__D_e)
   D-Glucose <->  (extracellular space)

73. EX_glc__aD_e
   Alpha D-glucose <->  (extracellular space)

74. L-Glutamine exchange (EX_gln__L_e)
   L-Glutamine <->  (extracellular space)

75. L-Glutamate exchange (EX_glu__L_e)
   L-Glutamate <->  (extracellular space)

76. Beta-1,3/1,4-glucan (Barley, n=4, Glc beta1->3,4 Glc) exchange (EX_glucan4_e)
   Beta-1,3/1,4-glucan (Barley, n=4, Glc beta1->3,4 Glc) <->  (extracellular space)

77. Beta-1,3/1,4-glucan (Barley, n=6, Glc beta1->3,4 Glc) exchange (EX_glucan6_e)
   Beta-1,3/1,4-glucan (Barley, n=6, Glc beta1->3,4 Glc) <->  (extracellular space)

78. Glyoxylate exchange (EX_glx_e)
   Glyoxylate <->  (extracellular space)

79. Gly asn L exchange (EX_gly_asn__L_e)
   Gly asn L <->  (extracellular space)

80. Gly asp L exchange (EX_gly_asp__L_e)
   Gly asp L <->  (extracellular space)

81. Gly-cys exchange (EX_gly_cys_e)
   Gly-Cys <->  (extracellular space)

82. Glycine exchange (EX_gly_e)
   Glycine <->  (extracellular space)

83. EX_gly_gln_e
   Gly-Gln <->  (extracellular space)

84. Gly glu L exchange (EX_gly_glu__L_e)
   Gly glu L <->  (extracellular space)

85. EX_gly_leu_e
   Gly-Leu <->  (extracellular space)

86. Gly-met exchange (EX_gly_met_e)
   Gly-Met <->  (extracellular space)

87. Gly-Phe exchange (EX_gly_phe_e)
   Gly-Phe <->  (extracellular space)

88. Gly pro L exchange (EX_gly_pro__L_e)
   Gly pro L C7H12N2O3 <->  (extracellular space)

89. Gly-tyr exchange (EX_gly_tyr_e)
   Gly-Tyr <->  (extracellular space)

90. Glycine betaine exchange (EX_glyb_e)
   Glycine betaine <->  (extracellular space)

91. Glycerol 3-phosphate exchange (EX_glyc3p_e)
   Glycerol 3-phosphate <->  (extracellular space)

92. Glycerol exchange (EX_glyc_e)
   Glycerol <->  (extracellular space)

93. EX_glyglygln_e
   Glycine-glycine-glutamine tripeptide <->  (extracellular space)

94. Reduced glutathione exchange (EX_gthrd_e)
   Reduced glutathione <->  (extracellular space)

95. Hydrogen peroxide exchange (EX_h2o2_e)
   Hydrogen peroxide <->  (extracellular space)

96. H2O exchange (EX_h2o_e)
   H2O <->  (extracellular space)

97. Hydrogen sulfide exchange (EX_h2s_e)
   Hydrogen sulfide <->  (extracellular space)

98. H+ exchange (EX_h_e)
   H+ <->  (extracellular space)

99. L-Histidine exchange (EX_his__L_e)
   L-Histidine <->  (extracellular space)

100. L-Homoserine exchange (EX_hom__L_e)
   L-Homoserine <->  (extracellular space)

101. Hydroquinone exchange (EX_hqn_e)
   Hydroquinone <->  (extracellular space)

102. L-Isoleucine exchange (EX_ile__L_e)
   L-Isoleucine <->  (extracellular space)

103. K+ exchange (EX_k_e)
   Potassium <->  (extracellular space)

104. Lactose exchange (EX_lcts_e)
   Lactose <->  (extracellular space)

105. L-Leucine exchange (EX_leu__L_e)
   L-Leucine <->  (extracellular space)

106. Lipoate exchange (EX_lipoate_e)
   Lipoate <->  (extracellular space)

107. Laminaribiose exchange (EX_lmn2_e)
   Laminaribiose <->  (extracellular space)

108. L-Lysine exchange (EX_lys__L_e)
   L-Lysine <->  (extracellular space)

109. EX_lysglugly_e
   Lysine-glutamine-glycine tripeptide <->  (extracellular space)

110. EX_m4po_e
   4-methylphenol <->  (extracellular space)

111. Maltose exchange (EX_malt_e)
   Maltose <->  (extracellular space)

112. Maltotriose exchange (EX_malttr_e)
   Maltotriose <->  (extracellular space)

113. D-Mannose exchange (EX_man_e)
   D-Mannose <->  (extracellular space)

114. Mannobiose (beta-1,4) exchange (EX_manb_e)
   Mannobiose (beta-1,4) <->  (extracellular space)

115. Mannotriose (beta-1,4) exchange (EX_mantr_e)
   Mannotriose (beta-1,4) <->  (extracellular space)

116. Mannotetraose exchange (EX_manttr_e)
   Mannotetraose <->  (extracellular space)

117. Melibiose exchange (EX_melib_e)
   Melibiose <->  (extracellular space)

118. Methanol exchange (EX_meoh_e)
   Methanol <->  (extracellular space)

119. Met L ala L exchange (EX_met_L_ala__L_e)
   Met L ala L C8H16N2O3S <->  (extracellular space)

120. D-Methionine exchange (EX_met__D_e)
   D-Methionine <->  (extracellular space)

121. L-Methionine exchange (EX_met__L_e)
   L-Methionine <->  (extracellular space)

122. L Methionine S oxide exchange (EX_metox_e)
   L Methionine S oxide <->  (extracellular space)

123. Mg exchange (EX_mg2_e)
   Magnesium <->  (extracellular space)

124. Mn2+ exchange (EX_mn2_e)
   Manganese <->  (extracellular space)

125. D-Mannitol 1-phosphate exchange (EX_mnl1p_e)
   D-Mannitol 1-phosphate <->  (extracellular space)

126. D-Mannitol exchange (EX_mnl_e)
   D-Mannitol <->  (extracellular space)

127. Ammonia exchange (EX_nh4_e)
   Ammonium <->  (extracellular space)

128. NMN exchange (EX_nmn_e)
   NMN <->  (extracellular space)

129. Nitrite exchange (EX_no2_e)
   Nitrite <->  (extracellular space)

130. Nitrate exchange (EX_no3_e)
   Nitrate <->  (extracellular space)

131. O2 exchange (EX_o2_e)
   O2 <->  (extracellular space)

132. Octadecenoate (n-C18:1) exchange (EX_ocdcea_e)
   Octadecenoate (n-C18:1) <->  (extracellular space)

133. L-Phenylalanine exchange (EX_phe__L_e)
   L-Phenylalanine <->  (extracellular space)

134. Phosphate exchange (EX_pi_e)
   Phosphate <->  (extracellular space)

135. Propanoyl phosphate exchange (EX_ppap_e)
   Propanoyl phosphate <->  (extracellular space)

136. L-Proline exchange (EX_pro__L_e)
   L-Proline <->  (extracellular space)

137. EX_prohisglu_e
   Proline-histidine-glutamine tripeptide <->  (extracellular space)

138. Putrescine exchange (EX_ptrc_e)
   Putrescine <->  (extracellular space)

139. Pyoverdine  P putida specific  exchange (EX_pyovd_kt_e)
   Pyoverdine P putida specific <->  (extracellular space)

140. Raffinose exchange (EX_raffin_e)
   Raffinose <->  (extracellular space)

141. D-Ribose exchange (EX_rib__D_e)
   D-Ribose <->  (extracellular space)

142. Riboflavin exchange (EX_ribflv_e)
   Riboflavin C17H20N4O6 <->  (extracellular space)

143. Salicin exchange (EX_salcn_e)
   Salicin <->  (extracellular space)

144. D-Sorbitol exchange (EX_sbt__D_e)
   D-Sorbitol <->  (extracellular space)

145. L-Serine exchange (EX_ser__L_e)
   L-Serine <->  (extracellular space)

146. EX_serglugly_e
   Serine-glutamine-glycine tripeptide <->  (extracellular space)

147. Spermidine exchange (EX_spmd_e)
   Spermidine <->  (extracellular space)

148. Succinate exchange (EX_succ_e)
   Succinate <->  (extracellular space)

149. Sucrose exchange (EX_sucr_e)
   Sucrose <->  (extracellular space)

150. EX_tagur_e
   D-Tagaturonate <->  (extracellular space)

151. Taurine exchange (EX_taur_e)
   Taurine <->  (extracellular space)

152. Thiamin exchange (EX_thm_e)
   Thiamin <->  (extracellular space)

153. L-Threonine exchange (EX_thr__L_e)
   L-Threonine <->  (extracellular space)

154. Thymine exchange (EX_thym_e)
   Thymine <->  (extracellular space)

155. Trehalose exchange (EX_tre_e)
   Trehalose <->  (extracellular space)

156. L-Tryptophan exchange (EX_trp__L_e)
   L-Tryptophan <->  (extracellular space)

157. L-Tyrosine exchange (EX_tyr__L_e)
   L-Tyrosine <->  (extracellular space)

158. Undecaprenyl diphosphate exchange (EX_udcpdp_e)
   Undecaprenyl diphosphate <->  (extracellular space)

159. Undecaprenyl phosphate exchange (EX_udcpp_e)
   Undecaprenyl phosphate <->  (extracellular space)

160. Uracil exchange (EX_ura_e)
   Uracil <->  (extracellular space)

161. Urea exchange (EX_urea_e)
   Urea <->  (extracellular space)

162. L-Valine exchange (EX_val__L_e)
   L-Valine <->  (extracellular space)

163. Xylotriose exchange (EX_xyl3_e)
   Xylotriose <->  (extracellular space)

164. D-Xylose exchange (EX_xyl__D_e)
   D-Xylose <->  (extracellular space)

165. Xylan (4 backbone units, 1 glcur side chain) exchange (EX_xylan4_e)
   Xylan (4 backbone units, 1 glcur side chain) <->  (extracellular space)

166. Xylan (8 backbone units, 2 glcur side chain) exchange (EX_xylan8_e)
   Xylan (8 backbone units, 2 glcur side chain) <->  (extracellular space)

167. Xylobiose exchange (EX_xylb_e)
   Xylobiose <->  (extracellular space)

168. Zinc exchange (EX_zn2_e)
   Zinc <->  (extracellular space)

169. 2-aceto-2-hydroxybutanoate synthase (ACHBS2)
   2-(alpha-Hydroxyethyl)thiamine diphosphate + 2-Oxobutanoate -> (S)-2-Aceto-2-hydroxybutanoate + H+ + Thiamine diphosphate  (cytosol)
   Genes: JX_bin_10_GM001046

170. Pyruvate acetaldehydetransferase (decarboxylating) (ACLSa_1)
   2 H+ + Pyruvate + Thiamine diphosphate -> 2-(alpha-Hydroxyethyl)thiamine diphosphate + CO2  (cytosol)
   Genes: JX_bin_10_GM001046

171. Acetolactate synthase (ACLSb_1)
   2-(alpha-Hydroxyethyl)thiamine diphosphate + Pyruvate -> (S)-2-Acetolactate + H+ + Thiamine diphosphate  (cytosol)
   Genes: JX_bin_10_GM001046

Genes: JX_bin_10_GM001046, JX_bin_10_GM000639